One subsystem of AGORA2 Escherichia coli 2850400, a genome-scale metabolic model of Escherichia coli 2850400, version 2.01: 3 reactions and 4 genes.

reaction | equation | compartment | EC | gene rule | PMID
2-Isopentenyl-diphosphate:ATP delta2-isopentenyltransferase | ATP + Dimethylallyl diphosphate + proton <-> Isopentenyladenosine-5-triphosphate + Diphosphate | cytosol | - | WP_000764731.1 or EC2850400_RS06805 | -
O-Acetyl-L-serine acetate-lyase (adding N6-substituted adenine) | O-Acetyl-L-serine + trans-Zeatin <-> Acetate + proton + Lupinate | cytosol | - | WP_001715495.1 or WP_001715333.1 | -
2-Isopentenyl-diphosphate:ADP delta2-isopentenyltransferase | ADP + Dimethylallyl diphosphate + proton <-> Isopnetenyladenosine-5-diphosphate + Diphosphate | cytosol | - | EC2850400_RS06805 or WP_000764731.1 | -

Genes: WP_000764731.1, EC2850400_RS06805, WP_001715495.1, WP_001715333.1

Subsystem: Zeatin biosynthesis